Valine, leucine, and isoleucine metabolism in Streptococcus mutans TCI 399
Subsystem of AGORA2 Streptococcus mutans TCI 399, a genome-scale metabolic model of Streptococcus mutans TCI 399, version 2.01. It holds 25 reactions and 22 genes.

reaction | equation | compartment | EC | gene rule | PMID
23DHMPO: (R)-2,3-Dihydroxy-3-methylpentanoate:NADP+ oxidoreductase | (R)-2,3-Dihydroxy-3-methylpentanoate + NADP+ <-> (R)-3-Hydroxy-3-methyl-2-oxopentanoate + H+ + NADPH | cytosol | 1.1.1.86 | (K3W_RS0100990 or ilvC [WP_002262760.1]) or (K3W_RS0100990 or ilvC [WP_002262760.1]) | -
2AHBUTI: (S)-2-Aceto-2-hydroxybutanoate isomerase | (S)-2-Aceto-2-hydroxybutanoate <-> (R)-3-Hydroxy-3-methyl-2-oxopentanoate | cytosol | 1.1.1.86, 5.4.99.3 | (ilvC [WP_002262760.1] or K3W_RS0100990) or (K3W_RS0100990 or ilvC [WP_002262760.1]) | -
ACOADH2: acyl-CoA dehydrogenase (Isobutiryl-CoA) | 2 isobutyryl-CoA(4-) + O2 -> 2 2-Methylprop-2-enoyl-CoA + 2 H2O | cytosol | 1.3.8.1 | K3W_RS0104295 | -
DHAD1: dihydroxy-acid dehydratase (2,3-dihydroxy-3-methylbutanoate) | (R)-2,3-Dihydroxy-3-methylbutanoate -> 3-methyl-2-oxobutanoate + H2O | cytosol | 4.2.1.9 | WP_002265627.1 or K3W_RS0109615 | -
3MOBS: 3-methyl-2-oxobutanoate synthase | 3-Carboxy-3-hydroxy-4-methylpentanoate + CoA + H+ <-> 3-methyl-2-oxobutanoate + Acetyl-CoA + H2O | cytosol | 2.3.3.13, 4.1.3.12 | WP_002262708.1 or K3W_RS0106230 | -
VALTA: Valine Transaminase | 2-Oxoglutarate + L-valine <-> 3-methyl-2-oxobutanoate + L-glutamate | cytosol | 2.6.1.42, 2.6.1.6 | K3W_RS0105445 | -
ILETA: Isoleucine Transaminase | 2-Oxoglutarate + L-isoleucine <-> 3-methyl-2-oxopentanoate + L-glutamate | cytosol | 2.6.1.42 | K3W_RS0105445 | -
OIVD3: 2-oxoisovalerate dehydrogenase (acylating; 3-methyl-2-oxopentanoate) | 3-methyl-2-oxopentanoate + CoA + NAD+ -> 2-methylbutanoyl-CoA(4-) + CO2 + NADH | cytosol | 1.2.1.25 | - | -
ACOAD20: (S)-2-methylbutanoyl-CoA:oxygen 2,3-oxidoreductase | 2 2-methylbutanoyl-CoA(4-) + O2 -> 2 2-methylcrotonoyl-CoA(4-) + 2 H2O | cytosol | 1.3.8.1 | K3W_RS0104295 | -
LEUTA: Leucine Transaminase | 2-Oxoglutarate + L-leucine <-> 4-methyl-2-oxopentanoate + L-glutamate | cytosol | 2.6.1.42, 2.6.1.6, 2.6.1.67 | K3W_RS0105445 | -
OIVD1r: 2-oxoisovalerate dehydrogenase (acylating; 4-methyl-2-oxopentaoate) | 4-methyl-2-oxopentanoate + CoA + NAD+ <-> CO2 + Isovaleryl-CoA + NADH | cytosol | 1.2.1.25 | - | -
DHAD2: Dihydroxy-acid dehydratase (2,3-dihydroxy-3-methylpentanoate) | (R)-2,3-Dihydroxy-3-methylpentanoate -> 3-methyl-2-oxopentanoate + H2O | cytosol | 4.2.1.9 | WP_002265627.1 or K3W_RS0109615 | -
IPMD2: (2R,3S)-3-methylmalate:NAD+ oxidoreductase | D-erythro-3-Methylmalate + NAD+ -> 2-Oxobutanoate + CO2 + NADH | cytosol | - | WP_002263064.1 or K3W_RS0106225 or WP_002262707.1 | -
ACHBPL: (S)-2-Aceto-2-hydroxybutanoate pyruvate-lyase (carboxylating) | 2-Oxobutanoate + Hydroxy ethyl Thiamin diphosphate <-> (S)-2-Aceto-2-hydroxybutanoate + Thiamine diphosphate | cytosol | 2.2.1.6 | ((ilvN [WP_002262761.1] or K3W_RS0100985) and K3W_RS0100980) or (WP_002263092.1 or I6L88_RS07820 [WP_002262762.1]) | -
ACLS_a: pyruvatethiamin diphosphate acetaldehydetransferase | H+ + Pyruvate + Thiamine diphosphate -> CO2 + Hydroxy ethyl Thiamin diphosphate | cytosol | 2.2.1.6 | ((K3W_RS0100985 or ilvN [WP_002262761.1]) and K3W_RS0100980) or K3W_RS0106535 or (unknown gene and K3W_RS0106405) or (WP_002263092.1 or I6L88_RS07820 [WP_002262762.1]) | -
ACLS_b: 2-Acetolactate pyruvate-lyase (carboxylating) | (S)-2-Acetolactate + Thiamine diphosphate <-> Hydroxy ethyl Thiamin diphosphate + Pyruvate | cytosol | 2.2.1.6 | (K3W_RS0100980 and (ilvN [WP_002262761.1] or K3W_RS0100985)) or K3W_RS0106535 or (I6L88_RS07820 [WP_002262762.1] or WP_002263092.1) | -
ACLS: acetolactate synthase | H+ + 2 Pyruvate -> (S)-2-Acetolactate + CO2 | cytosol | 2.2.1.6 | I6L88_RS07820 [WP_002262762.1] or WP_002263092.1 | -
ALACI: (S)-2-Acetolactate isomerase | (S)-2-Acetolactate <-> 2-Oxo-3-hydroxyisovalerate | cytosol | 5.4.99.3, 1.1.1.86 | ilvC [WP_002262760.1] or K3W_RS0100990 | -
KARA3: ketol-acid reductoisomerase (2,3-dihydroxy-3-methylbutanoate) | (R)-2,3-Dihydroxy-3-methylbutanoate + NADP+ <-> 2-Oxo-3-hydroxyisovalerate + H+ + NADPH | cytosol | 1.1.1.86 | (K3W_RS0100990 or ilvC [WP_002262760.1]) or (ilvC [WP_002262760.1] or K3W_RS0100990) | -
KARA1: ketol-acid reductoisomerase (2,3-dihydroxy-3-methylbutanoate) | (R)-2,3-Dihydroxy-3-methylbutanoate + NADP+ <-> (S)-2-Acetolactate + H+ + NADPH | cytosol | 1.1.1.86 | (ilvC [WP_002262760.1] or K3W_RS0100990) or (ilvC [WP_002262760.1] or K3W_RS0100990) | -
LPAMS: Lipoamide synthase | S-Acetyldihydrolipoamide + Thiamine diphosphate -> Hydroxy ethyl Thiamin diphosphate + lipoamide | cytosol | 1.2.4.1 | K3W_RS0106405 and unknown gene | -
IPMDr: 3-isopropylmalate dehydrogenase (EC 1.1.1.85) | 3-Carboxy-2-hydroxy-4-methylpentanoate + NAD+ <-> 3-Carboxy-4-methyl-2-oxopentanoate + H+ + NADH | cytosol | 1.1.1.85 | (WP_002263064.1 or WP_002262707.1 or K3W_RS0106225) or (WP_002263064.1 or K3W_RS0106225 or WP_002262707.1) | -
OMCDC: 2-Oxo-4-methyl-3-carboxypentanoate decarboxylation | 3-Carboxy-4-methyl-2-oxopentanoate + H+ -> 4-methyl-2-oxopentanoate + CO2 | cytosol | 1.1.1.85 | WP_002262707.1 or K3W_RS0106225 or WP_002263064.1 | -
IPPMIa: 3-isopropylmalate dehydratase | 3-Carboxy-2-hydroxy-4-methylpentanoate <-> 2-Isopropylmaleate + H2O | cytosol | 4.2.1.33 | (leuD [WP_002262705.1] or K3W_RS0106215) or (leuC [WP_002262706.1] or K3W_RS0106220) or ((K3W_RS0106215 or leuD [WP_002262705.1]) and (K3W_RS0106220 or leuC [WP_002262706.1])) | -
IPPMIb: 2-isopropylmalate hydratase | 2-Isopropylmaleate + H2O <-> 3-Carboxy-3-hydroxy-4-methylpentanoate | cytosol | 4.2.1.33 | (leuD [WP_002262705.1] or K3W_RS0106215) or (K3W_RS0106220 or leuC [WP_002262706.1]) or ((K3W_RS0106215 or leuD [WP_002262705.1]) and (K3W_RS0106220 or leuC [WP_002262706.1])) | -